Cardiolipin Biosynthesis CL(10:0/a-13:0/18:0/a-21:0) (SMP0601123)

Organism: Rattus norvegicus
Category: Metabolite Pathway / Metabolic
Propagated by homology from SMP0179262

Summary
Cardiolipin (CL) is an important component of the inner mitochondrial membrane where it constitutes about 20% of the total lipid composition. It is essential for the optimal function of numerous enzymes that are involved in mitochondrial energy metabolism (Wikipedia). Cardiolipin biosynthesis occurs mainly in the mitochondria, but there also exists an alternative synthesis route for CDP-diacylglycerol that takes place in the endoplasmic reticulum. This second route may supplement this pathway. All membrane-localized enzymes are coloured dark green in the image. First, dihydroxyacetone phosphate (or glycerone phosphate) from glycolysis is used by the cytosolic enzyme glycerol-3-phosphate dehydrogenase [NAD(+)] to synthesize sn-glycerol 3-phosphate. Second, the mitochondrial outer membrane enzyme glycerol-3-phosphate acyltransferase esterifies an acyl-group to the sn-1 position of sn-glycerol 3-phosphate to form 1-acyl-sn-glycerol 3-phosphate (lysophosphatidic acid or LPA). Third, the enzyme 1-acyl-sn-glycerol-3-phosphate acyltransferase converts LPA into phosphatidic acid (PA or 1,2-diacyl-sn-glycerol 3-phosphate) by esterifying an acyl-group to the sn-2 position of the glycerol backbone. PA is then transferred to the inner mitochondrial membrane to continue cardiolipin synthesis. Fourth, magnesium-dependent phosphatidate cytidylyltransferase catalyzes the conversion of PA into CDP-diacylglycerol. Fifth, CDP-diacylglycerol--glycerol-3-phosphate 3-phosphatidyltransferase synthesizes phosphatidylglycerophosphate (PGP). Sixth, phosphatidylglycerophosphatase and protein-tyrosine phosphatase dephosphorylates PGP to form phosphatidylglycerol (PG). Last, cardiolipin synthase catalyzes the synthesis of cardiolipin by transferring a phosphatidyl group from a second CDP-diacylglycerol to PG. It requires a divalent metal cation cofactor.

References
PMID 15057822, PMID 22673903, PMID 15489334, PMID 15632090